Alanine, aspartate and glutamate metabolism - Serratia fonticola DSM 4576
KEGG pathway sfw00250
Organism: Serratia fonticola DSM 4576 (Prokaryotes > Bacteria > Enterobacteria > Serratia)
Projected from a reference pathway through KEGG orthologs, so not all of it need apply to this organism.
Class: Metabolism > Amino acid metabolism

GABA (gamma-Aminobutyrate) shunt (module M00027, complete in this genome):
1) L-Glutamate => 4-Aminobutanoate. L-Glutamate <=> 4-Aminobutanoate + CO2 (R00261, EC 4.1.1.15). Catalysed by glutamate decarboxylase: WN53_24805, WN53_13795.
2) 4-Aminobutanoate <=> Succinate semialdehyde. 4-Aminobutanoate + 2-Oxoglutarate <=> Succinate semialdehyde + L-Glutamate (R01648, EC 2.6.1.19). Catalysed by 4-aminobutyrate aminotransferase: WN53_04485.
3) Succinate semialdehyde => Succinate. Succinate semialdehyde + NAD+ + H2O <=> Succinate + NADH + H+ (R00713, EC 1.2.1.16). Catalysed by succinate-semialdehyde dehydrogenase / glutarate-semialdehyde dehydrogenase: WN53_16240, gabD (WN53_04480). Alternatively: Succinate semialdehyde + NADP+ + H2O <=> Succinate + NADPH + H+ (R00714, EC 1.2.1.16, 1.2.1.79). Catalysed by succinate-semialdehyde dehydrogenase / glutarate-semialdehyde dehydrogenase: WN53_16240, gabD.

Further reactions:
  L-Glutamate <=> Ammonia + 2-Oxoglutarate. L-Glutamate + NADP+ + H2O <=> 2-Oxoglutarate + Ammonia + NADPH + H+ (R00248, EC 1.4.1.13, 1.4.1.4). Catalysed by glutamate dehydrogenase (NADP+): WN53_06520; glutamate synthase (NADPH) large chain: gltB (WN53_04670); glutamate synthase (NADPH) small chain: WN53_04675.
  L-Glutamine + 2-Oxoglutarate => L-Glutamate. 2 L-Glutamate + NADP+ <=> L-Glutamine + 2-Oxoglutarate + NADPH + H+ (R00114, EC 1.4.1.13). Catalysed by glutamate synthase (NADPH) large chain: gltB; glutamate synthase (NADPH) small chain: WN53_04675.
  L-Glutamate => L-Glutamine. ATP + L-Glutamate + Ammonia <=> ADP + Orthophosphate + L-Glutamine (R00253, EC 6.3.1.2). Catalysed by glutamine synthetase: glnA (WN53_07560).
  L-Glutamine => Ammonia + L-Glutamate. L-Glutamine + H2O <=> L-Glutamate + Ammonia (R00256, EC 3.5.1.2, 6.3.5.5). Catalysed by glutaminase: WN53_03050; carbamoyl-phosphate synthase large subunit: carB (WN53_11820); carbamoyl-phosphate synthase small subunit: WN53_11815.
  L-Glutamine => Carbamoyl phosphate. 2 ATP + L-Glutamine + HCO3- + H2O <=> 2 ADP + Orthophosphate + L-Glutamate + Carbamoyl phosphate (R00575, EC 6.3.5.5). Catalysed by carbamoyl-phosphate synthase large subunit: carB; carbamoyl-phosphate synthase small subunit: WN53_11815.
  2-Oxoglutaramate => 2-Oxoglutarate. 2-Oxoglutaramate + H2O <=> 2-Oxoglutarate + Ammonia (R00269, EC 3.5.1.3). Catalysed by omega-amidase: WN53_13505.
  L-Glutamine => D-Glucosamine 6-phosphate. L-Glutamine + D-Fructose 6-phosphate <=> L-Glutamate + D-Glucosamine 6-phosphate (R00768, EC 2.6.1.16). Catalysed by glutamine---fructose-6-phosphate transaminase (isomerizing): WN53_07805.
  L-Glutamine => 5-Phosphoribosylamine. 5-Phosphoribosylamine + Diphosphate + L-Glutamate <=> L-Glutamine + 5-Phospho-alpha-D-ribose 1-diphosphate + H2O (R01072, EC 2.4.2.14). Catalysed by amidophosphoribosyltransferase: WN53_25885.
  (S)-1-Pyrroline-5-carboxylate <=> L-Glutamate. (S)-1-Pyrroline-5-carboxylate + NAD+ + 2 H2O <=> L-Glutamate + NADH + H+ (R00707, EC 1.2.1.88). Catalysed by RHH-type transcriptional regulator, proline utilization regulon repressor / proline dehydrogenase / delta 1-pyrroline-5-carboxylate dehydrogenase: putA (WN53_23770).
  (S)-1-Pyrroline-5-carboxylate <=> L-Glutamate. (S)-1-Pyrroline-5-carboxylate + NADP+ + 2 H2O <=> L-Glutamate + NADPH + H+ (R00708, EC 1.2.1.88). Catalysed by RHH-type transcriptional regulator, proline utilization regulon repressor / proline dehydrogenase / delta 1-pyrroline-5-carboxylate dehydrogenase: putA.
  L-Alanine <=> Pyruvate. L-Alanine + 2-Oxoglutarate <=> Pyruvate + L-Glutamate (R00258, EC 2.6.1.2). Catalysed by alanine-synthesizing transaminase: WN53_25650.
  2-Oxosuccinamate => Oxaloacetate. 2-Oxosuccinamate + H2O <=> Oxaloacetate + Ammonia (R00348, EC 3.5.1.3). Catalysed by omega-amidase: WN53_13505.
  L-Aspartate <=> Oxaloacetate. L-Aspartate + 2-Oxoglutarate <=> Oxaloacetate + L-Glutamate (R00355, EC 2.6.1.1). Catalysed by aspartate aminotransferase: WN53_17920.
  L-Aspartate => Oxaloacetate. L-Aspartate + H2O + Oxygen <=> Oxaloacetate + Ammonia + Hydrogen peroxide (R00357, EC 1.4.3.16). Catalysed by L-aspartate oxidase: WN53_01035.
  L-Aspartate => L-Asparagine. ATP + L-Aspartate + Ammonia <=> AMP + Diphosphate + L-Asparagine (R00483, EC 6.3.1.1). Catalysed by aspartate--ammonia ligase: WN53_07705.
  L-Asparagine => L-Aspartate. L-Asparagine + H2O <=> L-Aspartate + Ammonia (R00485, EC 3.5.1.1). Catalysed by L-asparaginase: WN53_06980, ansB (WN53_17795), ansA (WN53_22345); L-asparaginase / beta-aspartyl-peptidase: WN53_16985.
  L-Aspartate => Fumarate. L-Aspartate <=> Fumarate + Ammonia (R00490, EC 4.3.1.1). Catalysed by aspartate ammonia-lyase: aspA (WN53_10150).
  L-Aspartate <=> D-Aspartate (R00491, EC 5.1.1.13). Catalysed by aspartate racemase: WN53_26090.
  L-Aspartate <=> L-Asparagine. ATP + L-Aspartate + L-Glutamine + H2O <=> AMP + Diphosphate + L-Asparagine + L-Glutamate (R00578, EC 6.3.5.4). Catalysed by asparagine synthase (glutamine-hydrolysing): asnB (WN53_15520).
  L-Aspartate => N6-(1,2-Dicarboxyethyl)-AMP. GTP + IMP + L-Aspartate <=> GDP + Orthophosphate + N6-(1,2-Dicarboxyethyl)-AMP (R01135, EC 6.3.4.4). Catalysed by adenylosuccinate synthase: WN53_10335.
  N6-(1,2-Dicarboxyethyl)-AMP => Fumarate. N6-(1,2-Dicarboxyethyl)-AMP <=> Fumarate + AMP (R01083, EC 4.3.2.2). Catalysed by adenylosuccinate lyase: WN53_19480, WN53_05340, WN53_06680.
  L-Aspartate => N-Carbamoyl-L-aspartate. Carbamoyl phosphate + L-Aspartate <=> Orthophosphate + N-Carbamoyl-L-aspartate (R01397, EC 2.1.3.2). Catalysed by aspartate carbamoyltransferase catalytic subunit: WN53_10870; aspartate carbamoyltransferase regulatory subunit: WN53_10865.
  L-Aspartate => N-(L-Arginino)succinate. ATP + L-Citrulline + L-Aspartate <=> AMP + Diphosphate + N-(L-Arginino)succinate (R01954, EC 6.3.4.5). Catalysed by argininosuccinate synthase: WN53_06935.
  N-(L-Arginino)succinate => Fumarate. N-(L-Arginino)succinate <=> Fumarate + L-Arginine (R01086, EC 4.3.2.1). Catalysed by argininosuccinate lyase: WN53_06930.

Compounds on the reference map, across all species:
Ammonia; Pyruvate; L-Glutamate; 2-Oxoglutarate; Oxaloacetate; L-Alanine; Succinate; L-Aspartate; L-Glutamine; Fumarate; L-Asparagine; Citrate; Carbamoyl phosphate; Succinate semialdehyde; 4-Aminobutanoate; D-Glucosamine 6-phosphate; D-Aspartate; N-Carbamoyl-L-aspartate; 2-Oxoglutaramate; N-Acetyl-L-aspartate; 2-Oxosuccinamate; 5-Phosphoribosylamine; N-(L-Arginino)succinate; N6-(1,2-Dicarboxyethyl)-AMP; (S)-1-Pyrroline-5-carboxylate; N-Acetylaspartylglutamate; beta-Citryl-L-glutamate; N-Acetylaspartylglutamylglutamate

Modules complete in this genome:
  GABA (gamma-Aminobutyrate) shunt (M00027)

Related pathways:
  Glycolysis / Gluconeogenesis; Citrate cycle (TCA cycle); Arginine biosynthesis; Purine metabolism; Pyrimidine metabolism; Glycine, serine and threonine metabolism; Monobactam biosynthesis; Lysine biosynthesis; Arginine and proline metabolism; Histidine metabolism; beta-Alanine metabolism; Cyanoamino acid metabolism; D-Amino acid metabolism; Glutathione metabolism; Amino sugar and nucleotide sugar metabolism; Pyruvate metabolism; Glyoxylate and dicarboxylate metabolism; Butanoate metabolism; C5-Branched dibasic acid metabolism; Nicotinate and nicotinamide metabolism; Pantothenate and CoA biosynthesis; Porphyrin metabolism; Nitrogen metabolism
